Pathway: Alanine, aspartate and glutamate metabolism - Wolbachia endosymbiont of Listronotus oregonensis
KEGG pathway welo00250
Organism: Wolbachia endosymbiont of Listronotus oregonensis (Prokaryotes > Bacteria > Alphaproteobacteria > Wolbachia)
Projected from a reference pathway through KEGG orthologs, so not all of it need apply to this organism.
Class: Metabolism > Amino acid metabolism

Reactions
* L-Glutamate <=> Ammonia + 2-Oxoglutarate. L-Glutamate + NAD+ + H2O <=> 2-Oxoglutarate + Ammonia + NADH + H+ (R00243, EC 1.4.1.2). Catalysed by glutamate dehydrogenase: NMD99_06260.
* L-Glutamate => L-Glutamine. ATP + L-Glutamate + Ammonia <=> ADP + Orthophosphate + L-Glutamine (R00253, EC 6.3.1.2). Catalysed by glutamine synthetase: NMD99_03210.
* L-Glutamine => Ammonia + L-Glutamate. L-Glutamine + H2O <=> L-Glutamate + Ammonia (R00256, EC 3.5.1.2, 6.3.5.5). Catalysed by carbamoyl-phosphate synthase small subunit: carA (NMD99_02335); phosphoribosylformylglycinamidine synthase subunit PurQ / glutaminase: NMD99_04410.
* L-Glutamine => Carbamoyl phosphate. 2 ATP + L-Glutamine + HCO3- + H2O <=> 2 ADP + Orthophosphate + L-Glutamate + Carbamoyl phosphate (R00575, EC 6.3.5.5). Catalysed by carbamoyl-phosphate synthase small subunit: carA.
* L-Glutamine => 5-Phosphoribosylamine. 5-Phosphoribosylamine + Diphosphate + L-Glutamate <=> L-Glutamine + 5-Phospho-alpha-D-ribose 1-diphosphate + H2O (R01072, EC 2.4.2.14). Catalysed by amidophosphoribosyltransferase: purF (NMD99_06475).
* (S)-1-Pyrroline-5-carboxylate <=> L-Glutamate. (S)-1-Pyrroline-5-carboxylate + NAD+ + 2 H2O <=> L-Glutamate + NADH + H+ (R00707, EC 1.2.1.88). Catalysed by RHH-type transcriptional regulator, proline utilization regulon repressor / proline dehydrogenase / delta 1-pyrroline-5-carboxylate dehydrogenase: putA (NMD99_02265).
* (S)-1-Pyrroline-5-carboxylate <=> L-Glutamate. (S)-1-Pyrroline-5-carboxylate + NADP+ + 2 H2O <=> L-Glutamate + NADPH + H+ (R00708, EC 1.2.1.88). Catalysed by RHH-type transcriptional regulator, proline utilization regulon repressor / proline dehydrogenase / delta 1-pyrroline-5-carboxylate dehydrogenase: putA.
* L-Aspartate <=> Oxaloacetate. L-Aspartate + 2-Oxoglutarate <=> Oxaloacetate + L-Glutamate (R00355, EC 2.6.1.1). Catalysed by aspartate aminotransferase: NMD99_04360.
* L-Aspartate => N6-(1,2-Dicarboxyethyl)-AMP. GTP + IMP + L-Aspartate <=> GDP + Orthophosphate + N6-(1,2-Dicarboxyethyl)-AMP (R01135, EC 6.3.4.4). Catalysed by adenylosuccinate synthase: NMD99_01120.
* N6-(1,2-Dicarboxyethyl)-AMP => Fumarate. N6-(1,2-Dicarboxyethyl)-AMP <=> Fumarate + AMP (R01083, EC 4.3.2.2). Catalysed by adenylosuccinate lyase: purB (NMD99_02220).
* L-Aspartate => N-Carbamoyl-L-aspartate. Carbamoyl phosphate + L-Aspartate <=> Orthophosphate + N-Carbamoyl-L-aspartate (R01397, EC 2.1.3.2). Catalysed by aspartate carbamoyltransferase catalytic subunit: NMD99_00065, NMD99_00230.
